One subsystem of KBase model GCF_000196315.1, a genome-scale metabolic model of Croceibacter atlanticus HTCC2559: 9 reactions and 9 genes.
The model file names no subsystems; reactions are grouped by the subsystem or pathway that their identifiers have in BiGG, VMH, KEGG or MetaCyc, so a group may be only a fragment of its pathway.

reaction | equation | compartment | EC | gene rule | PMID
ATP:D-ribose 5-phosphotransferase | ATP + D-Ribose <=> ADP + H+ + ribose-5-phosphate | cytosol | 2.7.1.15 | CA2559_RS03175 | -
D-ribose-5-phosphate aldose-ketose-isomerase | ribose-5-phosphate <=> D-Ribulose5-phosphate | cytosol | 5.3.1.6 | rpiB | -
D-Ribulose-5-phosphate 3-epimerase | D-Ribulose5-phosphate <=> D-Xylulose5-phosphate | cytosol | 5.1.3.1 | rpe | -
Sedoheptulose-7-phosphate:D-glyceraldehyde-3-phosphate glycolaldehyde transferase | Glyceraldehyde3-phosphate + Sedoheptulose7-phosphate <=> ribose-5-phosphate + D-Xylulose5-phosphate | cytosol | 2.2.1.1 | CA2559_RS00875 or CA2559_RS00870 | -
ATP:D-ribose-5-phosphate diphosphotransferase | ATP + ribose-5-phosphate <=> AMP + H+ + PRPP | cytosol | 2.7.6.1 | CA2559_RS04035 | -
ATP:2-dehydro-3-deoxy-D-gluconate 6-phosphotransferase | ATP + 2-keto-3-deoxygluconate <=> ADP + H+ + 2-Keto-3-deoxy-6-phosphogluconate | cytosol | 2.7.1.178, 2.7.1.45 | CA2559_RS11320 | -
2-dehydro-3-deoxy-D-gluconate-6-phosphate D-glyceraldehyde-3-phosphate-lyase | 2-Keto-3-deoxy-6-phosphogluconate <=> Pyruvate + Glyceraldehyde3-phosphate | cytosol | 4.1.2.-, 4.1.2.14 | CA2559_RS11315 | -
sedoheptulose-7-phosphate:D-glyceraldehyde-3-phosphate glyceronetransferase | Glyceraldehyde3-phosphate + Sedoheptulose7-phosphate <=> D-fructose-6-phosphate + D-Erythrose4-phosphate | cytosol | 2.2.1.2 | fsa | -
Deoxyribokinase | ADP + H+ + deoxyribose-5-phosphate <=> ATP + Thyminose | cytosol | 2.7.1.15 | CA2559_RS03175 | -

Genes: CA2559_RS11315, rpiB, CA2559_RS03175, CA2559_RS11320, rpe, fsa, CA2559_RS04035, CA2559_RS00875, CA2559_RS00870

Subsystem: Pentose phosphate pathway